Peptidoglycan biosynthesis in Anaeromyxobacter dehalogenans 2CP-1
Subsystem of KBase model GCF_000022145.1, a genome-scale metabolic model of Anaeromyxobacter dehalogenans 2CP-1. It holds 7 reactions and 4 genes.
The model file names no subsystems; reactions are grouped by the subsystem or pathway that their identifiers have in BiGG, VMH, KEGG or MetaCyc, so a group may be only a fragment of its pathway.

1. Undecaprenyl-diphosphate phosphohydrolase (rxn03901_c0), EC 3.6.1.27
   H2O + Bactoprenyl diphosphate => Phosphate + 2 H+ + Undecaprenylphosphate  (cytosol)
   Genes: A2CP1_RS00880

2. UDPMurAc(oyl-L-Ala-D-gamma-Glu-L-Lys-D-Ala-D-Ala):undecaprenyl-phosphate phospho-N-acetylmuramoyl-pentapeptide-transferase (rxn03903_c0), EC 2.7.8.13
   Undecaprenylphosphate + UDPMurAc(oyl-L-Ala-D-gamma-Glu-L-Lys-D-Ala-D-Ala) <=> UMP + MurAc(oyl-L-Ala-D-gamma-Glu-L-Lys-D-Ala-D-Ala)-diphospho- undecaprenol  (cytosol)
   Genes: A2CP1_RS19695

3. UDP-N-acetylmuramoyl-L-alanyl-gamma-D-glutamyl-meso-2,6-diaminopimeloyl-D-alanyl-D-alanine:undecaprenyl-phosphate phospho-N-acetylmuramoyl-pentapeptide-transferase (rxn03904_c0), EC 2.7.8.13
   Undecaprenylphosphate + UDP-N-acetylmuramoyl-L-alanyl-D-glutamyl-6-carboxy-L-lysyl-D-alanyl- D-alanine <=> UMP + Undecaprenyl-diphospho-N-acetylmuramoyl-L-alanyl-D-glutamyl-meso-2-6-diaminopimeloyl-D-alanyl-D-alanine  (cytosol)
   Genes: A2CP1_RS19695

4. UDP-N-acetyl-D-glucosamine:undecaprenyl-diphospho-N-acetylmuramoyl-L-alanyl-gamma-D-glutamyl-meso-2,6-diaminopimeloyl-D-alanyl-D-alanine 4-beta-N-acetylglucosaminlytransferase (rxn03408_c0), EC 2.4.1.227
   UDP-N-acetylglucosamine + Undecaprenyl-diphospho-N-acetylmuramoyl-L-alanyl-D-glutamyl-meso-2-6-diaminopimeloyl-D-alanyl-D-alanine <=> UDP + Undecaprenyl-diphospho-N-acetylmuramoyl--N-acetylglucosamine-L-ala-D-glu-meso-2-6-diaminopimeloyl-D-ala-D-ala  (cytosol)
   Genes: A2CP1_RS19710

5. Undecaprenyl-diphospho-N-acetylmuramoyl-(N-acetylglucosamine)- (rxn03409_c0), EC 6.3.1.2
   ATP + NH3 + Undecaprenyl-diphospho-N-acetylmuramoyl--N-acetylglucosamine-L-ala-D-glu-meso-2-6-diaminopimeloyl-D-ala-D-ala => ADP + Phosphate + H+ + Undecaprenyl-diphospho-N-acetylmuramoyl-(N-acetylglucosamine)-L-alanyl-D-glutaminyl-meso-2,6-diaminopimeloyl-D-alanyl-D-alanine  (cytosol)
   Genes: A2CP1_RS22180

6. UDP-N-acetyl-D-glucosamine:N-acetyl-alpha-D-muramyl(oyl-L-Ala-gamma-D-Glu-L-Lys-D-Ala-D-Ala)-diphosphoundecaprenol 4-beta-N-acetylglucosaminlytransferase (rxn03933_c0), EC 2.4.1.227
   UDP-N-acetylglucosamine + MurAc(oyl-L-Ala-D-gamma-Glu-L-Lys-D-Ala-D-Ala)-diphospho- undecaprenol <=> UDP + Undecaprenyl-diphospho-N-acetylmuramoyl-(N-acetylglucosamine)-L-alanyl-gamma-D-glutamyl-L-lysyl-D-alanyl-D-alanine  (cytosol)
   Genes: A2CP1_RS19710

7. Undecaprenyl-diphospho-N-acetylmuramoyl-(N-acetylglucosamine)-L-alanyl-gamma-D-glutamyl-L-lysyl-D-alanyl-D-alanine:ammonia ligase (ADP-forming) (rxn03407_c0), EC 6.3.5.-
   ATP + NH3 + Undecaprenyl-diphospho-N-acetylmuramoyl-(N-acetylglucosamine)-L-alanyl-gamma-D-glutamyl-L-lysyl-D-alanyl-D-alanine => ADP + Phosphate + H+ + Undecaprenyl-diphospho-N-acetylmuramoyl-(N-acetylglucosamine)-L-alanyl-D-isoglutaminyl-L-lysyl-D-alanyl-D-alanine  (cytosol)
   Genes: A2CP1_RS22180